Folate Metabolism in an organism or community that the file does not name
Subsystem of SRR9220797.asm1 (Gibbons-Lab/2021_microbiome_course_data), a genome-scale metabolic model of an organism or community that the file does not name. It holds 13 reactions and 11 genes.
The model file names no subsystems; reactions are grouped by the subsystem or pathway that their identifiers have in BiGG, VMH, KEGG or MetaCyc, so a group may be only a fragment of its pathway.

1. Folate reductase, EC 1.5.1.3
   Folate + NADPH + H+ => 7,8-Dihydrofolate + NADP+  (cytosol)
   Genes: k141_28_233
   Rhea 31103, 31104; KEGG R02236; MetaNetX MNXR97400

2. Formate-tetrahydrofolate ligase, EC 6.3.4.3
   ATP + Formate + 5,6,7,8-Tetrahydrofolate => 10-Formyltetrahydrofolate + ADP + Phosphate  (cytosol)
   Genes: k141_21_311 or k141_28_11
   Rhea 20221, 20222; KEGG R00943; MetaNetX MNXR99672

3. Methenyltetrahydrofolate cyclohydrolase, EC 1.5.1.15, 3.5.4.9
   H2O + 5,10-Methenyltetrahydrofolate <=> 10-Formyltetrahydrofolate + H+  (cytosol)
   Genes: k141_21_311 or k141_28_11
   Rhea 23700, 23701; KEGG R01655; MetaNetX MNXR101748

4. Glycine Cleavage System, EC 1.4.4.2, 1.8.1.4, 2.1.2.10
   Glycine + NAD+ + 5,6,7,8-Tetrahydrofolate => CO2 + 5,10-Methylenetetrahydrofolate + NADH + Ammonium  (cytosol)
   Genes: k141_8_46 or (k141_19_57 and k141_8_46)
   Rhea 27758, 27759; KEGG R01221; MetaNetX MNXR100330

5. Methylenetetrahydrofolate dehydrogenase (NADP), EC 1.5.1.5
   5,10-Methylenetetrahydrofolate + NADP+ <=> 5,10-Methenyltetrahydrofolate + NADPH  (cytosol)
   Genes: k141_21_311 or k141_28_11
   Rhea 22812, 22813; KEGG R01220; MetaNetX MNXR101749

6. Methenyltetrahydrofolate cyclohydrolase, EC 1.5.1.15, 3.5.4.9
   H2O + 5,10-Methenyltetrahydrofolate => 10-Formyltetrahydrofolate + H+  (cytosol)
   Genes: k141_21_311
   Rhea 23700, 23701; KEGG R01655; MetaNetX MNXR101748

7. Tetrahydrofolate aminomethyltransferase, EC 2.1.2.10
   H2O + 5,10-Methenyltetrahydrofolate => 5-Formyltetrahydrofolate + H+  (cytosol)
   Genes: k141_19_5
   Rhea 34767, 34768; KEGG R02300; MetaNetX MNXR99614

8. 5 formethyltetrahydrofolate cyclo ligase, EC 6.3.3.2
   5-Formyltetrahydrofolate + ATP => ADP + 5,10-Methenyltetrahydrofolate + Phosphate  (cytosol)
   Genes: k141_28_129
   Rhea 10488, 10489; KEGG R02301; MetaNetX MNXR99668

9. Methylenetetrahydrofolate dehydrogenase  NAD, EC 1.5.1.15
   5,10-Methylenetetrahydrofolate + NAD+ => 5,10-Methenyltetrahydrofolate + NADH  (cytosol)
   Genes: k141_21_311
   Rhea 22892, 22893; KEGG R01218; MetaNetX MNXR101750

10. 5,10-methylenetetrahydrofolate reductase (NADH), EC 1.5.1.20
   2 H+ + 5,10-Methylenetetrahydrofolate + NADH => 5-Methyltetrahydrofolate + NAD+  (cytosol)
   Genes: k141_21_205
   Rhea 19821, 19822; KEGG R07168; MetaNetX MNXR101751

11. 5 10 methylenetetrahydrofolatereductase  NADPH, EC 1.5.1.20
   2 H+ + 5,10-Methylenetetrahydrofolate + NADPH => 5-Methyltetrahydrofolate + NADP+  (cytosol)
   Genes: k141_21_205
   Rhea 19817, 19818; KEGG R01224; MetaNetX MNXR101752

12. 2-amino-4-hydroxy-6-hydroxymethyldihydropteridine diphosphokinase
   2 Amino 4 hydroxy 6 hydroxymethyl 7 8 dihydropteridine + ATP => 2 Amino 4 hydroxy 6 hydroxymethyl 7 8 dihydropteridine diphosphate + AMP + H+  (cytosol)
   Genes: k141_28_255 or k141_28_256 or k141_28_257
   MetaNetX MNXR138523

13. Dihydropteroate synthase, EC 2.5.1.15
   2 Amino 4 hydroxy 6 hydroxymethyl 7 8 dihydropteridine diphosphate + 4-Aminobenzoate => Dihydropteroate + Diphosphate  (cytosol)
   Genes: k141_28_256
   MetaNetX MNXR143108